Carbon metabolism - Robertmurraya phoenicis
KEGG pathway rpho01200
Organism: Robertmurraya phoenicis (Prokaryotes > Bacteria > Bacilli > Robertmurraya)
The steps and any description are KEGG's general ones. This genome's genes are matched to them by orthology.
Only part of this genome's gene assignments is listed here.
Class: Pathway map

Cysteine biosynthesis, serine => cysteine (module M00021, complete in this genome)
1) L-Serine => O-Acetyl-L-serine. L-Serine + Acetyl-CoA <=> O-Acetyl-L-serine + CoA (R00586, EC 2.3.1.30). Catalysed by serine O-acetyltransferase: cysE (AA0X71_23965).
2) O-Acetyl-L-serine + Hydrogen sulfide => L-Cysteine. O-Acetyl-L-serine + Hydrogen sulfide <=> L-Cysteine + Acetate (R00897, EC 2.5.1.47). Catalysed by cysteine synthase: cysK (AA0X71_00050).

Citrate cycle, first carbon oxidation, oxaloacetate => 2-oxoglutarate (module M00010, complete in this genome)
1) Oxaloacetate + Acetyl-CoA <=> Citrate. Citrate + CoA <=> Acetyl-CoA + H2O + Oxaloacetate (R00351, EC 2.3.3.5). Catalysed by 2-methylcitrate synthase: citZ (AA0X71_06545).
2) Citrate => Isocitrate. Reaction R01325 then R01900 or R01324.
3) Isocitrate => 2-Oxoglutarate. Isocitrate + NADP+ <=> Oxalosuccinate + NADPH + H+ (R01899, EC 1.1.1.42). Catalysed by isocitrate dehydrogenase: icd (AA0X71_06550). Then: Oxalosuccinate <=> 2-Oxoglutarate + CO2 (R00268, EC 1.1.1.42). Catalysed by isocitrate dehydrogenase: icd. Alternatively: Isocitrate + NADP+ <=> 2-Oxoglutarate + CO2 + NADPH + H+ (R00267, EC 1.1.1.42). Catalysed by isocitrate dehydrogenase: icd.

Glycine cleavage system (module M00621, partly present)
1) Glycine + Lipoylprotein => [Protein]-S8-aminomethyldihydrolipoyllysine + CO2. Reaction R03425.
2) [Protein]-S8-aminomethyldihydrolipoyllysine + Tetrahydrofolate <=> Dihydrolipoylprotein + 5,10-Methylenetetrahydrofolate + Ammonia (R04125, EC 2.1.2.10). Catalysed by glycine cleavage system T protein (aminomethyltransferase): gcvT (AA0X71_08275).
3) Dihydrolipoylprotein => Lipoylprotein. Dihydrolipoylprotein + NAD+ <=> Lipoylprotein + NADH + H+ (R03815, EC 1.8.1.4). Catalysed by dihydrolipoyl dehydrogenase: lpdA (AA0X71_08515), lpdA (AA0X71_15200).
4) From the substrate of step 2: Glycine + Tetrahydrofolate => Ammonia + 5,10-Methylenetetrahydrofolate. Glycine + Tetrahydrofolate + NAD+ <=> 5,10-Methylenetetrahydrofolate + Ammonia + CO2 + NADH + H+ (R01221, EC 1.4.1.27). Catalysed by dihydrolipoyl dehydrogenase: lpdA; glycine cleavage system T protein (aminomethyltransferase): gcvT.

Pentose phosphate pathway, oxidative phase, glucose-6P => ribulose-5P (module M00006, partly present)
1) beta-D-Glucose 6-phosphate => D-Glucono-1,5-lactone 6-phosphate. Reaction R02736 or R10907.
2) D-Glucono-1,5-lactone 6-phosphate => 6-Phospho-D-gluconate. Reaction R02035.
3) 6-Phospho-D-gluconate => D-Ribulose 5-phosphate. 6-Phospho-D-gluconate + NADP+ <=> D-Ribulose 5-phosphate + CO2 + NADPH + H+ (R01528, EC 1.1.1.44). Catalysed by 6-phosphogluconate dehydrogenase: gnd (AA0X71_00985), gndA (AA0X71_08605), gnd (AA0X71_22400). Alternatively: 6-Phospho-D-gluconate + NAD+ <=> D-Ribulose 5-phosphate + CO2 + NADH + H+ (R10221, EC 1.1.1.343). Catalysed by 6-phosphogluconate dehydrogenase: gnd, gndA.

Further reactions
Acetyl-CoA => Malonyl-CoA. ATP + Acetyl-CoA + HCO3- <=> ADP + Orthophosphate + Malonyl-CoA (R00742, EC 6.4.1.2). Catalysed by acetyl-CoA carboxylase, biotin carboxylase subunit: accC (AA0X71_08395).
(R)-Methylmalonyl-CoA <=> Succinyl-CoA (R00833, EC 5.4.99.2). Catalysed by methylmalonyl-CoA mutase: scpA (AA0X71_08540).
Succinate <=> Fumarate. Quinone + Succinate <=> Hydroquinone + Fumarate (R02164, EC 1.3.5.1). Catalysed by succinate dehydrogenase iron-sulfur subunit: sdhB (AA0X71_06970).
Succinate <=> Succinyl-CoA. ATP + Succinate + CoA <=> ADP + Orthophosphate + Succinyl-CoA (R00405, EC 6.2.1.5). Catalysed by succinyl-CoA synthetase alpha subunit: sucD (AA0X71_14455); succinyl-CoA synthetase beta subunit: sucC (AA0X71_14460).
3-Phospho-D-glyceroyl phosphate <=> D-Glyceraldehyde 3-phosphate. D-Glyceraldehyde 3-phosphate + Orthophosphate + NAD+ <=> 3-Phospho-D-glyceroyl phosphate + NADH + H+ (R01061, EC 1.2.1.12). Catalysed by glyceraldehyde 3-phosphate dehydrogenase (phosphorylating): gap (AA0X71_03360).
D-Glyceraldehyde 3-phosphate <=> Glycerone phosphate (R01015, EC 5.3.1.1). Catalysed by triosephosphate isomerase (TIM): tpiA (AA0X71_03370).
D-Fructose 1,6-bisphosphate => D-Fructose 6-phosphate. D-Fructose 1,6-bisphosphate + H2O <=> D-Fructose 6-phosphate + Orthophosphate (R00762, EC 3.1.3.11). Catalysed by fructose-1,6-bisphosphatase II: glpX (AA0X71_01680), glpX (AA0X71_05035).
Pyruvate => Oxaloacetate. ATP + Pyruvate + HCO3- <=> ADP + Orthophosphate + Oxaloacetate (R00344, EC 6.4.1.1). Catalysed by pyruvate carboxylase: pyc (AA0X71_15085).
Phosphoenolpyruvate => Pyruvate. ATP + Pyruvate <=> ADP + Phosphoenolpyruvate (R00200, EC 2.7.1.40). Catalysed by pyruvate kinase: pyk (AA0X71_06525).
Hydrogen peroxide => Oxygen. 2 Hydrogen peroxide <=> Oxygen + 2 H2O (R00009, EC 1.11.1.6). Catalysed by catalase: katX (AA0X71_21345).
Acetyl phosphate <=> Acetyl-CoA. Acetyl-CoA + Orthophosphate <=> CoA + Acetyl phosphate (R00230, EC 2.3.1.8). Catalysed by phosphate acetyltransferase: pta (AA0X71_01510).
D-Ribulose 5-phosphate + Formaldehyde <=> D-arabino-Hex-3-ulose 6-phosphate (R05338, EC 4.1.2.43). Catalysed by 3-hexulose-6-phosphate synthase: hxlA (AA0X71_22420).
Isocitrate => Glyoxylate. Isocitrate <=> Succinate + Glyoxylate (R00479, EC 4.1.3.1). Catalysed by isocitrate/methylisocitrate lyase: aceA (AA0X71_21325).
Pyruvate => Acetyl-CoA. Pyruvate + CoA + NAD+ <=> Acetyl-CoA + CO2 + NADH + H+ (R00209, EC 1.2.1.104). Catalysed by dihydrolipoyl dehydrogenase: lpdA.
2-Oxoglutarate => Succinyl-CoA. 2-Oxoglutarate + CoA + NAD+ <=> Succinyl-CoA + CO2 + NADH + H+ (R08549, EC 1.2.1.105). Catalysed by dihydrolipoyl dehydrogenase: lpdA.
L-Serine => Ammonia + Pyruvate. L-Serine <=> Pyruvate + Ammonia (R00220, EC 4.3.1.19). Catalysed by threonine dehydratase: ilvA (AA0X71_09945), ilvA (AA0X71_20645).

Modules complete in this genome
Cysteine biosynthesis, serine => cysteine (M00021)
Formaldehyde assimilation, ribulose monophosphate pathway (M00345)
Citrate cycle, first carbon oxidation, oxaloacetate => 2-oxoglutarate (M00010)
Phosphate acetyltransferase-acetate kinase pathway, acetyl-CoA => acetate (M00579)
